Sulfur metabolism - Cyanobacterium endosymbiont of Epithemia clementina
KEGG pathway ceec00920
Organism: Cyanobacterium endosymbiont of Epithemia clementina (Prokaryotes > Bacteria > Cyanobacteriota > unclassified Cyanobacteria)
The steps and any description are KEGG's general ones. This genome's genes are matched to them by orthology.
Only part of this genome's gene assignments is listed here.
Class: Metabolism > Energy metabolism

Sulfur is an essential element for life and the metabolism of organic sulfur compounds plays an important role in the global sulfur cycle. Sulfur occurs in various oxidation states ranging from +6 in sulfate to -2 in sulfide (H2S). Sulfate reduction can occur in both an energy consuming assimilatory pathway and an energy producing dissimilatory pathway. The assimilatory pathway, which is found in a wide range of organisms, produces reduced sulfur compounds for the biosynthesis of S-containing amino acids and does not lead to direct excretion of sulfide. In the dissimilatory pathway, which is restricted to obligatory anaerobic bacterial and archaeal lineages, sulfate (or sulfur) is the terminal electron acceptor of the respiratory chain producing large quantities of inorganic sulfide. Both pathways start from the activation of sulfate by reaction with ATP to form adenylyl sulfate (APS). In the assimilatory pathway APS is converted to 3'-phosphoadenylyl sulfate (PAPS) and then reduced to sulfite, and sulfite is further reduced to sulfide by the assimilatory sulfite reductase. In the dissimilatory pathway APS is directly reduced to sulfite, and sulfite is further reduced to sulfide by the dissimilatory sulfite reductase. The capacity for oxidation of sulfur is quite widespread among bacteria and archaea, comprising phototrophs and chemolithoautotrophs. The SOX (sulfur-oxidation) system is a well-known sulfur oxidation pathway and is found in both photosynthetic and non-photosynthetic sulfur-oxidizing bacteria. Green sulfur bacteria and purple sulfur bacteria carry out anoxygenic photosynthesis with reduced sulfur compounds such as sulfide and elemental sulfur, as well as thiosulfate (in some species with the SOX system), as the electron donor for photoautotrophic growth. In some chemolithoautotrophic sulfur oxidizers (such as Thiobacillus denitrificans), it has been suggested that dissimilatory sulfur reduction enzymes operate in the reverse direction, forming a sulfur oxidation pathway from sulfite to APS and then to sulfate.

Assimilatory sulfate reduction, sulfate => H2S (module M00176, complete in this genome):
1) Sulfate <=> Adenylyl sulfate. ATP + Sulfate <=> Diphosphate + Adenylyl sulfate (R00529, EC 2.7.7.4). Catalysed by sulfate adenylyltransferase: sat (P3F56_01785).
2) Adenylyl sulfate => 3'-Phosphoadenylyl sulfate. ATP + Adenylyl sulfate <=> ADP + 3'-Phosphoadenylyl sulfate (R00509, EC 2.7.1.25). Catalysed by adenylylsulfate kinase: cysC (P3F56_00680).
3) 3'-Phosphoadenylyl sulfate => Sulfite. Thioredoxin + 3'-Phosphoadenylyl sulfate <=> Thioredoxin disulfide + Sulfite + Adenosine 3',5'-bisphosphate (R02021, EC 1.8.4.8). Catalysed by phosphoadenosine phosphosulfate reductase: cysH (P3F56_02555).
4) Sulfite <=> Hydrogen sulfide. Hydrogen sulfide + 6 Oxidized ferredoxin + 3 H2O <=> Sulfite + 6 Reduced ferredoxin + 6 H+ (R00859, EC 1.8.7.1). Catalysed by sulfite reductase (ferredoxin): sir (P3F56_10010).

Cysteine biosynthesis, serine => cysteine (module M00021, complete in this genome):
1) L-Serine => O-Acetyl-L-serine. L-Serine + Acetyl-CoA <=> O-Acetyl-L-serine + CoA (R00586, EC 2.3.1.30). Catalysed by serine O-acetyltransferase: cysE (P3F56_07505).
2) O-Acetyl-L-serine + Hydrogen sulfide => L-Cysteine. O-Acetyl-L-serine + Hydrogen sulfide <=> L-Cysteine + Acetate (R00897, EC 2.5.1.47). Catalysed by cysteine synthase: P3F56_07020.

Further reactions:
- Sulfate <=> Adenylyl sulfate. ADP + Sulfate <=> Orthophosphate + Adenylyl sulfate (R00530, EC 2.7.7.5). Catalysed by sulfate adenylyltransferase (ADP) / ATP adenylyltransferase: P3F56_05755.
- 3'-Phosphoadenylyl sulfate => Adenylyl sulfate. 3'-Phosphoadenylyl sulfate + H2O <=> Adenylyl sulfate + Orthophosphate (R00508, EC 3.1.3.7). Catalysed by 3'(2'), 5'-bisphosphate nucleotidase: P3F56_02095.

Modules complete in this genome:
- Cysteine biosynthesis, serine => cysteine (M00021)
- Assimilatory sulfate reduction, sulfate => H2S (M00176)
